bsubtilis (hollowjellyfish0405/GEM-Analysis-gapseq-AlphaGEM-Zebrafish): aerobic respiration III (alternative oxidase pathway)
Organism: an organism or community that the file does not name
19 reactions and 9 genes.

1. quinone reductase, EC 7.1.1.2, 1.6.5.3
   H+ + NADH + Menaquinone 7 → NAD + mql7  (cytosol)
   Genes: (sp_O05229_O05229 or sp_Q9K2S2_Q9K2S2) and sp_O05260_O05260 and sp_P46344_P46344 and sp_Q795Y4_Q795Y4

2. NADH:ubiquinone oxidoreductase, EC 7.1.1.2, 1.6.5.3
   H+ + NADH + Q → NAD + QH2  (cytosol)
   Genes: (sp_O05229_O05229 or sp_Q9K2S2_Q9K2S2) and sp_O05260_O05260 and (sp_O05267_O05267 or sp_P46344_P46344 or sp_P80861_P80861) and sp_Q795Y4_Q795Y4

3. NADH dehydrogenase (ubiquinone-8 & 3 protons) (periplasm), EC 7.1.1.2, 1.6.5.3
   5 H+ [cytosol] + NADH [cytosol] + Ubiquinone-8 [cytosol] ⇌ NAD [cytosol] + 4 H+ [extracellular space] + Ubiquinol-8 [cytosol]
   Genes: (sp_O05229_O05229 or sp_Q9K2S2_Q9K2S2) and sp_O05260_O05260 and sp_P46344_P46344 and sp_Q795Y4_Q795Y4

4. dihydronicotinamide adenine dinucleotide-coenzyme Q reductase, EC 7.1.1.2, 1.6.5.3
   H+ + NADH + Ubiquinone-8 → NAD + Ubiquinol-8  (cytosol)
   Genes: (sp_O05229_O05229 or sp_Q9K2S2_Q9K2S2) and sp_O05260_O05260 and sp_P46344_P46344 and sp_Q795Y4_Q795Y4

5. Complex I dehydrogenase, EC 7.1.1.2, 1.6.5.3
   H+ + NADH + Ubiquinone-6 → NAD + Ubiquinol-6  (cytosol)
   Genes: (sp_O05229_O05229 or sp_Q9K2S2_Q9K2S2) and sp_O05260_O05260 and sp_P46344_P46344 and sp_Q795Y4_Q795Y4

6. NADH dehydrogenase (menaquinone-7 & 4 protons), EC 7.1.1.2, 1.6.5.3
   5 H+ [cytosol] + NADH [cytosol] + Menaquinone 7 [cytosol] → NAD [cytosol] + 4 H+ [extracellular space] + mql7 [cytosol]
   Genes: (sp_O05229_O05229 or sp_Q9K2S2_Q9K2S2) and sp_O05260_O05260 and sp_P46344_P46344 and sp_Q795Y4_Q795Y4

7. NADH dehydrogenase (methylmenaquinone-7 & 4 protons), EC 7.1.1.2, 1.6.5.3
   5 H+ [cytosol] + NADH [cytosol] + methylmenaquinone 7 [cytosol] ⇌ NAD [cytosol] + 4 H+ [extracellular space] + methymenaquinol 7 [cytosol]
   Genes: (sp_O05229_O05229 or sp_Q9K2S2_Q9K2S2) and sp_O05260_O05260 and sp_P46344_P46344 and sp_Q795Y4_Q795Y4

8. fumarate reductase, EC 1.3.5.1
   Fumarate + Menaquinol 8 → Succinate + Menaquinone 8  (cytosol)

9. fumarate reductase complex (i.e. FRD, involved in anaerobic respiration, repressed in aerobic respiration), EC 1.3.5.1
   Succinate + Ubiquinone-8 → Fumarate + Ubiquinol-8  (cytosol)
   Genes: sp_P08065_P08065 or sp_P08066_P08066

10. fumarate reductase, EC 1.3.5.1
   Fumarate + 2-Demethylmenaquinol 8 → Succinate + 2-Demethylmenaquinone 8  (cytosol)

11. Succinic dehydrogenase, EC 1.3.5.1
   Succinate + Ubiquinone-6 → Fumarate + Ubiquinol-6  (cytosol)
   Genes: sp_P08065_P08065 or sp_P08066_P08066

12. succinate dehydrogenase (menaquinol 7:0 proton), EC 1.3.5.1
   Fumarate [cytosol] + mql7 [extracellular space] ⇌ Succinate [cytosol] + Menaquinone 7 [extracellular space]

13. succinate dehydrogenase (methylmenaquinol 7: 0proton), EC 1.3.5.1
   Fumarate [cytosol] + methymenaquinol 7 [extracellular space] → Succinate [cytosol] + methylmenaquinone 7 [extracellular space]

14. quinone reductase, EC 7.1.1.2, 1.6.5.3
   H+ + NADH + 2-Demethylmenaquinone 8 → NAD + 2-Demethylmenaquinol 8  (cytosol)
   Genes: (sp_O05229_O05229 or sp_Q9K2S2_Q9K2S2) and sp_O05260_O05260 and sp_P46344_P46344 and sp_Q795Y4_Q795Y4

15. NADH dehydrogenase (demethylmenaquinone-8 & 3 protons) (periplasm), EC 7.1.1.2, 1.6.5.3
   NAD [cytosol] + 3 H+ [extracellular space] + 2-Demethylmenaquinol 8 [cytosol] → 4 H+ [cytosol] + NADH [cytosol] + 2-Demethylmenaquinone 8 [cytosol]
   Genes: (sp_O05229_O05229 or sp_Q9K2S2_Q9K2S2) and sp_O05260_O05260 and sp_P46344_P46344 and sp_Q795Y4_Q795Y4

16. NADH dehydrogenase (demethylmenaquinone-8 & 2.8 protons), EC 7.1.1.2, 1.6.5.3
   3.8 H+ [cytosol] + NADH [cytosol] + 2-Demethylmenaquinone 8 [cytosol] → NAD [cytosol] + 2.8 H+ [extracellular space] + 2-Demethylmenaquinol 8 [cytosol]
   Genes: (sp_O05229_O05229 or sp_Q9K2S2_Q9K2S2) and sp_O05260_O05260 and sp_P46344_P46344 and sp_Q795Y4_Q795Y4

17. NADH dehydrogenase (menaquinone-8 & 0 protons), EC 7.1.1.2, 1.6.5.3
   H+ + NADH + Menaquinone 8 → NAD + Menaquinol 8  (cytosol)
   Genes: (sp_O05229_O05229 or sp_Q9K2S2_Q9K2S2) and sp_O05260_O05260 and sp_P46344_P46344 and sp_Q795Y4_Q795Y4

18. NADH dehydrogenase (menaquinone-8 & 3 protons) (periplasm), EC 7.1.1.2, 1.6.5.3
   NAD [cytosol] + 3 H+ [extracellular space] + Menaquinol 8 [cytosol] → 4 H+ [cytosol] + NADH [cytosol] + Menaquinone 8 [cytosol]
   Genes: (sp_O05229_O05229 or sp_Q9K2S2_Q9K2S2) and sp_O05260_O05260 and sp_P46344_P46344 and sp_Q795Y4_Q795Y4

19. NADH dehydrogenase (menaquinone-8 & 2 protons), EC 7.1.1.2, 1.6.5.3
   3 H+ [cytosol] + NADH [cytosol] + Menaquinone 8 [cytosol] → NAD [cytosol] + 2 H+ [extracellular space] + Menaquinol 8 [cytosol]
   Genes: (sp_O05229_O05229 or sp_Q9K2S2_Q9K2S2) and sp_O05260_O05260 and sp_P46344_P46344 and sp_Q795Y4_Q795Y4

Genes: sp_O05229_O05229, sp_Q9K2S2_Q9K2S2, sp_O05260_O05260, sp_P46344_P46344, sp_Q795Y4_Q795Y4, sp_O05267_O05267, sp_P80861_P80861, sp_P08065_P08065, sp_P08066_P08066